# Cyanoamino acid metabolism - Leptolyngbya sp. BL0902
KEGG pathway lepb00460
Organism: Leptolyngbya sp. BL0902 (Prokaryotes > Bacteria > Cyanobacteriota > Leptolyngbya)
Genes are placed on KEGG's reference pathway by orthology. The organism may not use every step.
Only part of this genome's gene assignments is listed here.
Class: Metabolism > Metabolism of other amino acids

Reactions
  alpha-Aminopropiononitrile => Alanine. alpha-Aminopropiononitrile + 2 H2O <=> Alanine + Ammonia (R03542, EC 3.5.5.1). Catalysed by nitrilase: GFS31_31720.
  gamma-Amino-gamma-cyanobutanoate => Glutamate. gamma-Amino-gamma-cyanobutanoate + 2 H2O <=> Glutamate + Ammonia (R01887, EC 3.5.5.1). Catalysed by nitrilase: GFS31_31720.
  Glycine <=> L-Serine. 5,10-Methylenetetrahydrofolate + Glycine + H2O <=> Tetrahydrofolate + L-Serine (R00945, EC 2.1.2.1). Catalysed by glycine hydroxymethyltransferase: GFS31_33510.
